D-Alanine metabolism in Sinorhizobium medicae WSM419
Subsystem of KBase model GCF_000017145.1, a genome-scale metabolic model of Sinorhizobium medicae WSM419. It holds 3 reactions and 3 genes.
The model file names no subsystems; reactions are grouped by the subsystem or pathway that their identifiers have in BiGG, VMH, KEGG or MetaCyc, so a group may be only a fragment of its pathway.

1. alanine racemase, EC 5.1.1.1
   L-Alanine <-> D-Alanine  (cytosol)
   Genes: Smed_0730

2. D-Alanine:2-oxoglutarate aminotransferase, EC 2.6.1.21
   2-Oxoglutarate + D-Alanine <-> Pyruvate + D-Glutamate  (cytosol)
   Genes: Smed_1094 and Smed_5171

3. D-AlanineD-Alanine ligase (ADP-forming), EC 6.3.2.4
   ATP + 2 D-Alanine -> ADP + Phosphate + H+ + Ala-Ala  (cytosol)

Genes: Smed_1094, Smed_5171, Smed_0730